Cell wall biosynthesis in Escherichia coli DEC13D
Subsystem of AGORA2 Escherichia coli DEC13D, a genome-scale metabolic model of Escherichia coli DEC13D, version 2.01. It holds 39 reactions and 37 genes.

reaction | equation | compartment | EC | gene rule | PMID
R07384 | CMP + 2 H+ + Plasmenylethanolamine ⇌ 1-Alkenyl-2-acylglycerol + CDP-ethanolamine(1-) | cytosol | - | WP_000964126.1 or BE23_RS22505 | -
Ethanolamine ammonia-lyase | Ethanolamine → Acetaldehyde + Ammonium | cytosol | 4.3.1.7 | (WP_000769961.1 or BE23_RS10260) or (WP_000372367.1 or BE23_RS10265) or (BE23_RS17060 or WP_000423729.1) | -
Ethanolamine phosphorylase | Ethanolamine + phosphate → (2-Aminoethyl)phosphonate + Hydrogen peroxide | cytosol | 4.99.1.- | BE23_RS05855 | -
glucosamine-1-phosphate N-acetyltransferase | Acetyl-CoA + D-Glucosamine 1-phosphate → N-Acetyl-D-glucosamine 1-phosphate + CoA + H+ | cytosol | 2.3.1.157 | 868199.3.4112_5_4.peg | -
glutamine synthetase (uaaAgld) | ATP + Ammonium + Undecaprenyl-diphospho-N-acetylmuramoyl-(N-acetylglucosamine)-L-alanyl-D-glutamyl-L-lysyl-D-alanyl-D-alanine → ADP + H+ + phosphate + Undecaprenyl-diphospho-N-acetylmuramoyl-(N-acetylglucosamine)-L-alanyl-D-glutaminyl-L-lysyl-D-alanyl-D-alanine | cytosol | 6.3.1.2 | BE23_RS03305 | -
3-hydroxybutyryl-CoA dehydrogenase | 3-hydroxyadipyl-CoA + NAD+ → 2 H+ + NADH + 3-Oxoadipyl-CoA | cytosol | 1.1.1.157 | - | -
Hexadecanoyl(palmitoyl)-glycerol-3-phosphate O-acyltransferase | Glycerol 3-phosphate + fa6coa,Iso-C16:0 CoA Isohexadecanoyl-CoA ⇌ 1-hexadecanoyl-sn-glycerol 3-phosphate + CoA | cytosol | - | (BE23_RS02175 or WP_001272796.1) or (BE23_RS17270 and BE23_RS07225) | -
phosphoglucosamine mutase | D-Glucosamine 1-phosphate ⇌ D-Glucosamine 6-phosphate | cytosol | 5.4.2.10 | 868199.3.3541_3.peg | -
Stearoyl-glycerol-3-phosphate O-acyltransferase | Glycerol 3-phosphate + Stearoyl-CoA (n-C18:0CoA) → 1-octadecanoyl-sn-glycerol 3-phosphate + CoA | cytosol | - | (BE23_RS02175 or WP_001272796.1) or (BE23_RS07225 and BE23_RS17270) | -
Tetradecanoyl-CoA(myristoyl)-glycerol-3-phosphate O-acyltransferase | Glycerol 3-phosphate + Tetradecanoyl-CoA (n-C14:0CoA) ⇌ 1-tetradecanoyl-sn-glycerol 3-phosphate + CoA | cytosol | - | (WP_001272796.1 or BE23_RS02175) or (BE23_RS07225 and BE23_RS17270) | -
dTDP-4-amino-4,6-dideoxy-D-glucose transaminase | dTDP-4-dehydro-6-deoxy-alpha-D-glucose(2-) + L-glutamate → 2-Oxoglutarate + dTDP-4-amino-4,6-dideoxy-D-galactose | cytosol | 2.6.1.59 | BE23_RS03705 | -
dTDP-4-amino-4,6-dideoxy-D-glucose acetyltransferase | Acetyl-CoA + dTDP-4-amino-4,6-dideoxy-D-galactose → CoA + dTDP-4-acetamido-4,6-dideoxy-D-galactose + H+ | cytosol | 2.3.1.210 | BE23_RS03710 | -
DTDP-4-Dehydrorhamnose 3, 5-Epimerase | dTDP-4-dehydro-6-deoxy-alpha-D-glucose(2-) → dTDP-4-dehydro-6-deoxy-L-mannose(2-) | cytosol | 5.1.3.13 | - | -
myristoyl-lipoteichoic acid synthesis (n=24), linked, N-acetylglucosamine substituted | Myristoyllipoteichoic acid (n=24), linked, unsubstituted + 24 UDP-N-acetyl-alpha-D-glucosamine(2-) ⇌ 24 H+ + Myristoyllipoteichoic acid (n=24), linked, N-acetyl-D-glucosamine + 24 UDP | cytosol | 2.7.8.- | BE23_RS03740 | -
palmitoyl-lipoteichoic acid synthesis (n=24), linked, N-acetylglucosamine substituted | Palmitoyllipoteichoic acid (n=24), linked, unsubstituted + 24 UDP-N-acetyl-alpha-D-glucosamine(2-) ⇌ 24 H+ + Palmitoyllipoteichoic acid (n=24), linked, N-acetyl-D-glucosamine + 24 UDP | cytosol | 2.7.8.- | BE23_RS03740 | -
stearoyl-lipoteichoic acid synthesis (n=24), linked, N-acetylglucosamine substituted | Stearoyllipoteichoic acid (n=24), linked, unsubstituted + 24 UDP-N-acetyl-alpha-D-glucosamine(2-) ⇌ 24 H+ + Stearoyllipoteichoic acid (n=24), linked, N-acetyl-D-glucosamine + 24 UDP | cytosol | 2.7.8.- | BE23_RS03740 | -
anteisopentadecanoyl-lipoteichoic acid synthesis (n=24), linked, N-acetylglucosamine substituted | Anteisopentadecanoyllipoteichoic acid (n=24), linked, unsubstituted + 24 UDP-N-acetyl-alpha-D-glucosamine(2-) ⇌ Anteisopentadecanoyllipoteichoic acid (n=24), linked, N-acetyl-D-glucosamine + 24 H+ + 24 UDP | cytosol | 2.7.8.- | BE23_RS03740 | -
anteisoheptadecanoyl-lipoteichoic acid synthesis (n=24), linked, N-acetylglucosamine substituted | Anteisoheptadecanoyllipoteichoic acid (n=24), linked, unsubstituted + 24 UDP-N-acetyl-alpha-D-glucosamine(2-) ⇌ Anteisoheptadecanoyllipoteichoic acid (n=24), linked, N-acetyl-D-glucosamine + 24 H+ + 24 UDP | cytosol | 2.7.8.- | BE23_RS03740 | -
isotetradecanoyl-lipoteichoic acid synthesis (n=24), linked, N-acetylglucosamine substituted | Isotetradecanoyllipoteichoic acid (n=24), linked, unsubstituted + 24 UDP-N-acetyl-alpha-D-glucosamine(2-) ⇌ 24 H+ + Isotetradecanoyllipoteichoic acid (n=24), linked, N-acetyl-D-glucosamine + 24 UDP | cytosol | 2.7.8.- | BE23_RS03740 | -
isopentadecanoyl-lipoteichoic acid synthesis (n=24), linked, N-acetylglucosamine substituted | Isopentadecanoyllipoteichoic acid (n=24), linked, unsubstituted + 24 UDP-N-acetyl-alpha-D-glucosamine(2-) ⇌ 24 H+ + Isopentadecanoyllipoteichoic acid (n=24), linked, N-acetyl-D-glucosamine + 24 UDP | cytosol | 2.7.8.- | BE23_RS03740 | -
isohexadecanoyl-lipoteichoic acid synthesis (n=24), linked, N-acetylglucosamine substituted | Isohexadecanoyllipoteichoic acid (n=24), linked, unsubstituted + 24 UDP-N-acetyl-alpha-D-glucosamine(2-) ⇌ 24 H+ + Isohexadecanoyllipoteichoic acid (n=24), linked, N-acetyl-D-glucosamine + 24 UDP | cytosol | 2.7.8.- | BE23_RS03740 | -
isoheptadecanoyl-lipoteichoic acid synthesis (n=24), linked, N-acetylglucosamine substituted | Isoheptadecanoyllipoteichoic acid (n=24), linked, unsubstituted + 24 UDP-N-acetyl-alpha-D-glucosamine(2-) ⇌ 24 H+ + Isoheptadecanoyllipoteichoic acid (n=24), linked, N-acetyl-D-glucosamine + 24 UDP | cytosol | 2.7.8.- | BE23_RS03740 | -
UDP-N-acetylenolpyruvoylglucosamine reductase | H+ + NADPH + UDP-N-acetyl-3-O-(1-carboxyvinyl)-D-glucosamine → NADP+ + UDP-N-acetylmuramate | cytosol | 1.1.1.158 | BE23_RS02555 or WP_001016695.1 | -
UDP-N-acetylmuramoyl-L-alanine synthetase | L-alanine + ATP + UDP-N-acetylmuramate → ADP + H+ + phosphate + UDP-N-acetylmuramoyl-L-alanine | cytosol | 6.3.2.8 | BE23_RS22485 or (WP_000919231.1 or WP_000044868.1) | -
UDP-N-acetylmuramoyl-L-alanyl-D-glutamate synthetase | ATP + D-Glutamate + UDP-N-acetylmuramoyl-L-alanine → ADP + H+ + phosphate + UDP-N-acetylmuramoyl-L-alanyl-D-glutamate | cytosol | 6.3.2.9 | BE23_RS22500 | -
UDP-N-acetylmuramoyl-L-alanyl-D-glutamate:L-lysine ligase | ATP + L-lysine + UDP-N-acetylmuramoyl-L-alanyl-D-glutamate ⇌ ADP + H+ + phosphate + UDP-N-acetylmuramoyl-L-alanyl-alpha-D-glutamyl-L-lysine | cytosol | - | WP_000192748.1 or BE23_RS08100 | -
UDP-N-acetylmuramoyl-L-alanyl-D-glutamyl-meso-2,6-diaminopimelate synthetase | meso-2,6-Diaminoheptanedioate + ATP + UDP-N-acetylmuramoyl-L-alanyl-D-glutamate → ADP + H+ + phosphate + UDP-N-acetylmuramoyl-L-alanyl-D-gamma-glutamyl-meso-2,6-diaminopimelate | cytosol | 6.3.2.13 | BE23_RS22515 | -
UDP-N-acetylmuramoyl-L-alanyl-D-glutamyl-meso-2,6-diaminopimeloyl-D-alanyl-D-alanine synthetase | D-Alanyl-D-alanine + ATP + UDP-N-acetylmuramoyl-L-alanyl-D-gamma-glutamyl-meso-2,6-diaminopimelate → ADP + H+ + phosphate + UDP-N-acetylmuramoyl-L-alanyl-D-glutamyl-meso-2,6-diaminopimeloyl-D-alanyl-D-alanine | cytosol | 6.3.2.15 | - | -
phospho-N-acetylmuramoyl-pentapeptide-transferase (meso-2,6-diaminopimelate) | Undecaprenyl phosphate + UDP-N-acetylmuramoyl-L-alanyl-D-glutamyl-meso-2,6-diaminopimeloyl-D-alanyl-D-alanine → Undecaprenyl-diphospho-N-acetylmuramoyl-L-alanyl-D-glutamyl-meso-2,6-diaminopimeloyl-D-alanyl-D-alanine + UMP | cytosol | 2.7.8.13 | WP_000964126.1 or BE23_RS22505 | -
UDP-N-acetylglucosamine-N-acetylmuramyl-(pentapeptide)pyrophosphoryl-undecaprenol N-acetylglucosamine transferase | UDP-N-acetyl-alpha-D-glucosamine(2-) + Undecaprenyl-diphospho-N-acetylmuramoyl-L-alanyl-D-glutamyl-meso-2,6-diaminopimeloyl-D-alanyl-D-alanine → H+ + Undecaprenyl-diphospho-N-acetylmuramoyl-(N-acetylglucosamine)-L-ala-D-glu-meso-2,6-diaminopimeloyl-D-ala-D-ala + UDP | cytosol | 2.4.1.227 | WP_000016559.1 or BE23_RS22490 | -
glutamine synthetase (uaagmda) | ATP + Ammonium + Undecaprenyl-diphospho-N-acetylmuramoyl-(N-acetylglucosamine)-L-ala-D-glu-meso-2,6-diaminopimeloyl-D-ala-D-ala → ADP + H+ + phosphate + Undecaprenyl-diphospho-N-acetylmuramoyl-(N-acetylglucosamine)-L-alanyl-D-glutaminyl-meso-2,6-diaminopimeloyl-D-alanyl-D-alanine | cytosol | 6.3.1.2 | BE23_RS03305 | -
Peptidoglycan subunit synthesis | Peptidoglycan polymer (n-1 subunits) + H+ + Undecaprenyl-diphospho-N-acetylmuramoyl-(N-acetylglucosamine)-L-ala-D-glu-meso-2,6-diaminopimeloyl-D-ala-D-ala → Peptidoglycan polymer (n subunits) + CO2 + Undecaprenyl diphosphate | cytosol | - | BE23_RS22205 or BE23_RS05725 | -
undecaprenyl-diphosphatase | H2O + Undecaprenyl diphosphate → H+ + phosphate + Undecaprenyl phosphate | cytosol | 3.6.1.27 | WP_001437816.1 or WP_000892317.1 or BE23_RS07235 | -
UDP-N-acetylglucosamine:undecaprenylphosphate N-acetylglucosamine -1-phosphate transferase | UDP-N-acetyl-alpha-D-glucosamine(2-) + Undecaprenyl phosphate → UMP + Undecaprenyl diphospho N-acetyl-glucosamine | cytosol | 2.7.8.33 | BE23_RS03740 | -
phospho-N-acetylmuramoyl-pentapeptide-transferase (gamma-glutamate) | UDP-N-acetylmuramoyl-L-alanyl-gamma-D-glutamyl-L-lysyl-D-alanyl-D-alanine + Undecaprenyl phosphate → Undecaprenyl-diphospho-N-acetylmuramoyl-L-alanyl-gamma-D-glutamyl-L-lysyl-D-alanyl-D-alanine + UMP | cytosol | 2.7.8.13 | BE23_RS22505 or WP_000964126.1 | -
UDP-N-acetylglucosamine-N-acetylmuramyl-(pentapeptide)pyrophosphoryl-undecaprenol N-acetylglucosamine transferase | Undecaprenyl-diphospho-N-acetylmuramoyl-L-alanyl-gamma-D-glutamyl-L-lysyl-D-alanyl-D-alanine + UDP-N-acetyl-alpha-D-glucosamine(2-) → H+ + Undecaprenyl-diphospho-N-acetylmuramoyl-(N-acetylglucosamine)-L-alanyl-gamma-D-glutamyl-L-lysyl-D-alanyl-D-alanine + UDP | cytosol | 2.4.1.227 | BE23_RS22490 or WP_000016559.1 | -
glutamine synthetase (uaaGgla) | ATP + Ammonium + Undecaprenyl-diphospho-N-acetylmuramoyl-(N-acetylglucosamine)-L-alanyl-gamma-D-glutamyl-L-lysyl-D-alanyl-D-alanine → ADP + H+ + phosphate + Undecaprenyl-diphospho-N-acetylmuramoyl-(N-acetylglucosamine)-L-alanyl-D-isoglutaminyl-L-lysyl-D-alanyl-D-alanine | cytosol | 6.3.1.2 | BE23_RS03305 | -
Undecaprenyl diphosphate synthase | Farnesyl diphosphate + 8 Isopentenyl diphosphate → 8 Diphosphate + Undecaprenyl diphosphate | cytosol | 2.5.1.31 | BE23_RS22095 | -
URFGTT | 2-Octaprenyl-6-methoxy-1,4-benzoquinone + S-Adenosyl-L-methionine → 2-Octaprenyl-3-methyl-6-methoxy-1,4-benzoquinone + S-Adenosyl-L-homocysteine + H+ | cytosol | 2.1.1.- | 868199.3.4206_13.peg | -